One subsystem of YL27 (AGStecher/OMM12-Resource), a genome-scale metabolic model of an organism or community that the file does not name: 20 reactions and 3 genes.

1. Succinyl-CoA:L-homoserine O-succinyltransferase, EC 2.3.1.46
   Succinyl-CoA + L-Homoserine → CoA + O-Succinyl-L-homoserine  (cytosol)
   Genes: QQR09891_1

2. O-Succinyl-L-homoserine succinate-lyase (adding cysteine), EC 2.5.1.48
   H+ + Succinate + Cystathionine ⇌ L-Cysteine + O-Succinyl-L-homoserine  (cytosol)
   Genes: QQR08309_1

3. L-Cysteine hydrogen-sulfide-lyase (deaminating; pyruvate-forming), EC 4.4.1.1, 4.2.1.15
   H2O + L-Cysteine → Pyruvate + H+ + NH3 + H2S  (cytosol)
   Genes: QQR08309_1

4. L-Cystine L-Cysteine-lyase (deaminating), EC 4.4.1.1, 4.2.1.15
   H2O + L-Cystine ⇌ Pyruvate + NH3 + Thiocysteine  (cytosol)
   Genes: QQR08309_1

5. O4-succinyl-L-homoserine:hydrogen sulfide S-(3-amino-3-carboxypropyl)transferase, EC 2.5.1.48
   H2S + O-Succinyl-L-homoserine ⇌ Succinate + Homocysteine  (cytosol)
   Genes: QQR08309_1

6. O4-succinyl-L-homoserine:L-selenocysteine Se-(3-amino-3-carboxypropyl)transferase, EC 2.5.1.48
   Selenocysteine + O-Succinylhomoserine ⇌ H+ + Succinate + Selenocystathionine  (cytosol)
   Genes: QQR08309_1

7. O-Succinyl-L-homoserine succinate-lyase (adding cysteine), EC 2.5.1.48
   L-Cysteine + O-Succinyl-L-homoserine ⇌ H+ + Succinate + (2R)-2-azaniumyl-4-{[(2R)-2-azaniumyl-2-carboxylatoethyl]sulfanyl}butanoate  (cytosol)
   Genes: QQR08309_1

8. L-cystathionine L-homocysteine-lyase (deaminating; pyruvate-forming), EC 4.4.1.13, 4.4.1.6, 4.4.1.8
   H2O + (2R)-2-azaniumyl-4-{[(2R)-2-azaniumyl-2-carboxylatoethyl]sulfanyl}butanoate → Pyruvate + NH3 + Homocysteine  (cytosol)
   Genes: QQR08309_1

9. 5-Methyltetrahydrofolate:L-homocysteine S-methyltransferase, EC 2.1.1.13
   Homocysteine + 5-Methyltetrahydrofolate → L-Methionine + Tetrahydrofolate  (cytosol)
   Genes: QQR10474_1

10. 5-Methyltetrahydropteroyltri-L-glutamate:L-homocysteine S-methyltransferase, EC 2.1.1.14
   Homocysteine + 5-Methyltetrahydropteroyltri-L-glutamate → L-Methionine + Tetrahydropteroyltri-L-glutamate  (cytosol)

11. 5-methyltetrahydropteroyltri-L-glutamate:L-selenohomocysteine Se-methyltransferase, EC 2.1.1.13
   5-Methyltetrahydropteroyltri-L-glutamate + Selenohomocysteine ⇌ Tetrahydropteroyltri-L-glutamate + Selenomethionine  (cytosol)
   Genes: QQR10474_1

12. Selenocystathionine L-homocysteine-lyase (deaminating), EC 4.4.1.13, 4.4.1.6, 4.4.1.8
   H2O + Selenocystathionine → Pyruvate + NH3 + Selenohomocysteine  (cytosol)
   Genes: QQR08309_1

13. O-Acetylhomoserine succinate-lyase (adding cysteine), EC 2.5.1.48
   Selenocysteine + O-Acetylhomoserine ⇌ H+ + Acetate + Selenocystathionine  (cytosol)
   Genes: QQR08309_1

14. O-Acetyl-L-homoserine succinate-lyase (adding cysteine), EC 2.5.1.48
   O-Acetyl-L-homoserine + L-Cysteine ⇌ H+ + Acetate + Cystathionine  (cytosol)
   Genes: QQR08309_1

15. Cystathionine L-homocysteine-lyase (deaminating), EC 4.4.1.13, 4.4.1.6, 4.4.1.8
   H2O + Cystathionine → Pyruvate + NH3 + Homocysteine  (cytosol)
   Genes: QQR08309_1

16. O-phosphorylhomoserine:selenocysteine Se-(3-amino-3-carboxypropyl)transferase, EC 2.5.1.48
   Selenocysteine + O-Phosphorylhomoserine ⇌ H+ + Phosphate + Selenocystathionine  (cytosol)
   Genes: QQR08309_1

17. O-succinylhomoserine lyase (methanethiol), EC 2.5.1.48
   MTTL + O-Succinyl-L-homoserine → H+ + L-Methionine + Succinate  (cytosol)
   Genes: QQR08309_1

18. S-Alkyl-L-cysteine alkylthiol-lyase (deaminating), EC 4.4.1.13, 4.4.1.6, 4.4.1.8
   H+ + H2O + S-Alkyl-L-cysteine → Pyruvate + NH3 + Alkyl thiol  (cytosol)
   Genes: QQR08309_1

19. RS-CH2-CH(NH3+)COO- thiol-lyase (deaminating), EC 4.4.1.13, 4.4.1.6, 4.4.1.8
   H+ + H2O + S-Aryl-L-cysteine → Pyruvate + NH3 + RSH  (cytosol)
   Genes: QQR08309_1

20. O-phosphorylhomoserine:selenocysteine Se-(3-amino-3-carboxypropyl)transferase, EC 2.5.1.48
   O-Phospho-L-homoserine + Selenocysteine → Phosphate + Selenocystathionine  (cytosol)
   Genes: QQR08309_1

Genes: QQR08309_1, QQR10474_1, QQR09891_1

Subsystem: L-methionine biosynthesis I